Atrazine degradation in Bacillus subtilis (strain 168)
Subsystem of Path2Models BMID000000141836, a genome-scale metabolic model of Bacillus subtilis (strain 168). It holds 1 reaction and 3 genes.
The model assigns no subsystems; reactions are grouped by the KEGG pathway of their KEGG reaction, so a group may be only a fragment of its pathway. Arrows are two-way because the pipeline did not curate directions.

reaction | equation | compartment | EC | gene rule | PMID
MNXR5297_i: Urea amidohydrolase | 2 H(+) + urea + H2O <-> CO(2) + 2 NH4(+) | intracellular | 3.5.1.5 | ureC or ureB or ureA | -

Genes: ureC, ureB, ureA